A KEGG organism pathway
Organism: Staphylococcus aureus subsp. aureus Newman (Prokaryotes > Bacteria > Bacilli > Staphylococcus) (part 3 of 6)
Genes are placed on KEGG's reference pathway by orthology. The organism may not use every step.

[Reaction sequence 37]
2) Betaine aldehyde <=> Betaine. Betaine aldehyde + NAD+ + H2O <=> Betaine + NADH + 2 H+ (R02565, EC 1.2.1.8). Catalysed by betaine-aldehyde dehydrogenase: NWMN_2510. Alternatively: Betaine aldehyde + NADP+ + H2O <=> Betaine + NADPH + 2 H+ (R02566, EC 1.2.1.8). Catalysed by betaine-aldehyde dehydrogenase: NWMN_2510.

[Reaction sequence 38]
1) Pyruvate + Thiamin diphosphate => 2-(alpha-Hydroxyethyl)thiamine diphosphate. Pyruvate + Thiamin diphosphate <=> 2-(alpha-Hydroxyethyl)thiamine diphosphate + CO2 (R00014, EC 1.2.4.1, 2.2.1.6). Catalysed by pyruvate dehydrogenase E1 component subunit alpha: phdA (NWMN_0959); pyruvate dehydrogenase E1 component subunit beta: phdB (NWMN_0960); acetolactate synthase I/II/III large subunit: ilvB (NWMN_1961), alsS (NWMN_2111).
2) 2-(alpha-Hydroxyethyl)thiamine diphosphate + Enzyme N6-(lipoyl)lysine <=> [Dihydrolipoyllysine-residue acetyltransferase] S-acetyldihydrolipoyllysine + Thiamin diphosphate (R03270, EC 1.2.4.1). Catalysed by pyruvate dehydrogenase E1 component subunit alpha: phdA; pyruvate dehydrogenase E1 component subunit beta: phdB.
3) [Dihydrolipoyllysine-residue acetyltransferase] S-acetyldihydrolipoyllysine => Acetyl-CoA + Enzyme N6-(dihydrolipoyl)lysine. Acetyl-CoA + Enzyme N6-(dihydrolipoyl)lysine <=> CoA + [Dihydrolipoyllysine-residue acetyltransferase] S-acetyldihydrolipoyllysine (R02569, EC 2.3.1.12). Catalysed by pyruvate dehydrogenase E2 component (dihydrolipoyllysine-residue acetyltransferase): pdhC (NWMN_0961).
* Alternative to steps 1-3: Pyruvate <=> Acetyl-CoA. Pyruvate + CoA + NAD+ <=> Acetyl-CoA + CO2 + NADH + H+ (R00209, EC 1.2.1.104). Catalysed by pyruvate dehydrogenase E1 component subunit alpha: phdA; pyruvate dehydrogenase E1 component subunit beta: phdB; dihydrolipoyl dehydrogenase: pdhD, lpdA; pyruvate dehydrogenase E2 component (dihydrolipoyllysine-residue acetyltransferase): pdhC. Alternatively: 2 Reduced ferredoxin + Acetyl-CoA + CO2 + 2 H+ <=> 2 Oxidized ferredoxin + Pyruvate + CoA (R01196, EC 1.2.7.11). Catalysed by 2-oxoglutarate/2-oxoacid ferredoxin oxidoreductase subunit alpha: porA; 2-oxoglutarate/2-oxoacid ferredoxin oxidoreductase subunit beta: porB.
4) Enzyme N6-(dihydrolipoyl)lysine <=> Enzyme N6-(lipoyl)lysine. Reaction R07618 (pdhD, lpdA), as in step 6 of reaction sequence 2.

[Reaction sequence 39]
1) Carbamoyl phosphate + L-Ornithine <=> L-Citrulline. Carbamoyl phosphate + L-Ornithine <=> Orthophosphate + L-Citrulline (R01398, EC 2.1.3.3). Catalysed by ornithine carbamoyltransferase: argF (NWMN_1078), arcB (NWMN_2533).
2) L-Citrulline + L-Aspartate <=> N-(L-Arginino)succinate. ATP + L-Citrulline + L-Aspartate <=> AMP + Diphosphate + N-(L-Arginino)succinate (R01954, EC 6.3.4.5). Catalysed by argininosuccinate synthase: argG (NWMN_0832).
3) N-(L-Arginino)succinate <=> L-Arginine + Fumarate. N-(L-Arginino)succinate <=> Fumarate + L-Arginine (R01086, EC 4.3.2.1). Catalysed by argininosuccinate lyase: argH (NWMN_0831).

[Reaction sequence 40]
1) L-Ornithine <=> D-Ornithine (R00672, EC 5.1.1.12). Catalysed by ornithine racemase: NWMN_2079.
2) D-Ornithine + Citrate <=> N5-Citryl-D-ornithine. D-Ornithine + Citrate + ATP <=> N5-Citryl-D-ornithine + AMP + Diphosphate (R12353, EC 6.3.2.58). Catalysed by D-ornithine---citrate ligase: NWMN_2082.
3) N5-Citryl-D-ornithine + Citrate <=> Staphyloferrin A. N5-Citryl-D-ornithine + Citrate + ATP <=> Staphyloferrin A + AMP + Diphosphate (R12354, EC 6.3.2.57). Catalysed by staphyloferrin A synthase: NWMN_2080.

[Reaction sequence 41]
1) Octanoyl-[acp] <=> [Glycine cleavage system H]-N6-octanoyl-L-lysine. Octanoyl-[acp] + Glycine cleavage system H <=> [Glycine cleavage system H]-N6-octanoyl-L-lysine + Acyl-carrier protein (R12428, EC 2.3.1.181). Catalysed by lipoyl(octanoyl) transferase: NWMN_1437.
2) [Glycine cleavage system H]-N6-octanoyl-L-lysine <=> Dihydrolipoylprotein. [Glycine cleavage system H]-N6-octanoyl-L-lysine + [Fe-S] cluster scaffold protein carrying a [4Fe-4S]2+ cluster + 2 S-Adenosyl-L-methionine + 2 Reduced [2Fe-2S] ferredoxin + 8 H+ <=> Dihydrolipoylprotein + [Fe-S] cluster scaffold protein + 2 Hydrogen sulfide + 4 Fe2+ + 2 L-Methionine + 2 5'-Deoxyadenosine + 2 Oxidized [2Fe-2S] ferredoxin (R12424, EC 2.8.1.8). Catalysed by lipoyl synthase: lipA (NWMN_0796).
3) Dihydrolipoylprotein <=> Enzyme N6-(dihydrolipoyl)lysine. Dihydrolipoylprotein + Lipoyl-carrier protein E2 <=> Glycine cleavage system H + Enzyme N6-(dihydrolipoyl)lysine (R12432, EC 2.3.1.204). Catalysed by lipoyl-[GcvH]:protein N-lipoyltransferase: NWMN_0552.

[Reaction sequence 42]
1) L-Histidine <=> D-Histidine (R12313, EC 5.1.1.24). Catalysed by histidine racemase: NWMN_2367.
2) D-Histidine <=> (2S)-2-Amino-4-{[(1R)-1-carboxy-2-(1H-imidazol-4-yl)ethyl]amino}butanoate. S-Adenosyl-L-methionine + D-Histidine <=> (2S)-2-Amino-4-{[(1R)-1-carboxy-2-(1H-imidazol-4-yl)ethyl]amino}butanoate + 5'-Methylthioadenosine (R12341, EC 2.5.1.152). Catalysed by histidine 2-aminobutanoyltransferase: NWMN_2366.
3) (2S)-2-Amino-4-{[(1R)-1-carboxy-2-(1H-imidazol-4-yl)ethyl]amino}butanoate <=> Staphylopine. Staphylopine + NADP+ + H2O <=> (2S)-2-Amino-4-{[(1R)-1-carboxy-2-(1H-imidazol-4-yl)ethyl]amino}butanoate + Pyruvate + NADPH + H+ (R12237, EC 1.5.1.52). Catalysed by staphylopine/pseudopaline/yersinopine dehydrogenase: NWMN_2365.

[Reaction sequence 43]
1) L-Serine <=> O-Acetyl-L-serine. L-Serine + Acetyl-CoA <=> O-Acetyl-L-serine + CoA (R00586, EC 2.3.1.30). Catalysed by serine O-acetyltransferase: cysE (NWMN_0491).
2) O-Acetyl-L-serine + Hydrogen sulfide <=> L-Cysteine. O-Acetyl-L-serine + Hydrogen sulfide <=> L-Cysteine + Acetate (R00897, EC 2.5.1.47). Catalysed by cysteine synthase: NWMN_0475.

[Reaction sequence 44]
1) Acetyl-CoA <=> Acetyl phosphate. Acetyl-CoA + Orthophosphate <=> CoA + Acetyl phosphate (R00230, EC 2.3.1.8). Catalysed by phosphate acetyltransferase: pta (NWMN_0551).
2) Acetyl phosphate <=> Acetate. ATP + Acetate <=> ADP + Acetyl phosphate (R00315, EC 2.7.2.1). Catalysed by acetate kinase: ackA (NWMN_1605).

[Reaction sequence 45]
1) UDP-N-acetyl-alpha-D-glucosamine <=> UDP-N-acetyl-D-mannosamine (R00420, EC 5.1.3.14). Catalysed by UDP-N-acetylglucosamine 2-epimerase (non-hydrolysing): capP (NWMN_0110), mnaA (NWMN_2015).
2) UDP-N-acetyl-D-mannosamine <=> UDP-N-acetyl-D-mannosaminouronate. UDP-N-acetyl-D-mannosamine + 2 NAD+ + H2O <=> UDP-N-acetyl-D-mannosaminouronate + 2 NADH + 2 H+ (R03317, EC 1.1.1.336). Catalysed by UDP-N-acetyl-D-mannosaminuronic acid dehydrogenase: capO (NWMN_0109).

[Reaction sequence 46]
1) Pyruvate <=> (S)-2-Acetolactate. (S)-2-Acetolactate + CO2 <=> 2 Pyruvate (R00226, EC 2.2.1.6). Catalysed by acetolactate synthase I/II/III large subunit: ilvB, alsS.
2) (S)-2-Acetolactate <=> 3-Hydroxy-3-methyl-2-oxobutanoic acid (R05071, EC 1.1.1.86). Catalysed by ketol-acid reductoisomerase: ilvC (NWMN_1962).
3) 3-Hydroxy-3-methyl-2-oxobutanoic acid => (R)-2,3-Dihydroxy-3-methylbutanoate. (R)-2,3-Dihydroxy-3-methylbutanoate + NADP+ <=> 3-Hydroxy-3-methyl-2-oxobutanoic acid + NADPH + H+ (R04440, EC 1.1.1.86). Catalysed by ketol-acid reductoisomerase: ilvC.
* Alternative to steps 2-3: (S)-2-Acetolactate => (R)-2,3-Dihydroxy-3-methylbutanoate. (R)-2,3-Dihydroxy-3-methylbutanoate + NADP+ <=> (S)-2-Acetolactate + NADPH + H+ (R04439, EC 1.1.1.86). Catalysed by ketol-acid reductoisomerase: ilvC.
4) (R)-2,3-Dihydroxy-3-methylbutanoate <=> 3-Methyl-2-oxobutanoic acid. (R)-2,3-Dihydroxy-3-methylbutanoate <=> 3-Methyl-2-oxobutanoic acid + H2O (R04441, EC 4.2.1.9). Catalysed by dihydroxy-acid dehydratase: ilvD (NWMN_1960).
5) 3-Methyl-2-oxobutanoic acid <=> L-Valine. Reaction R01214 (ilvE), as in step 1 of reaction sequence 20.
6) New starting compound: 2-Oxobutanoate <=> (S)-2-Aceto-2-hydroxybutanoate. Pyruvate + 2-Oxobutanoate <=> (S)-2-Aceto-2-hydroxybutanoate + CO2 (R08648, EC 2.2.1.6). Catalysed by acetolactate synthase I/II/III large subunit: ilvB, alsS.
7) (S)-2-Aceto-2-hydroxybutanoate <=> (R)-3-Hydroxy-3-methyl-2-oxopentanoate (R05069, EC 1.1.1.86). Catalysed by ketol-acid reductoisomerase: ilvC.
8) (R)-3-Hydroxy-3-methyl-2-oxopentanoate => (R)-2,3-Dihydroxy-3-methylpentanoate. (R)-2,3-Dihydroxy-3-methylpentanoate + NADP+ <=> (R)-3-Hydroxy-3-methyl-2-oxopentanoate + NADPH + H+ (R05068, EC 1.1.1.86). Catalysed by ketol-acid reductoisomerase: ilvC.
9) (R)-2,3-Dihydroxy-3-methylpentanoate <=> (S)-3-Methyl-2-oxopentanoic acid. (R)-2,3-Dihydroxy-3-methylpentanoate <=> (S)-3-Methyl-2-oxopentanoic acid + H2O (R05070, EC 4.2.1.9). Catalysed by dihydroxy-acid dehydratase: ilvD.
10) (S)-3-Methyl-2-oxopentanoic acid <=> L-Isoleucine. L-Isoleucine + 2-Oxoglutarate <=> (S)-3-Methyl-2-oxopentanoic acid + L-Glutamate (R02199, EC 2.6.1.42). Catalysed by branched-chain amino acid aminotransferase: ilvE.

[Reaction sequence 47]
1) 5-Phospho-alpha-D-ribose 1-diphosphate + L-Glutamine <=> 5-Phosphoribosylamine. 5-Phosphoribosylamine + Diphosphate + L-Glutamate <=> L-Glutamine + 5-Phospho-alpha-D-ribose 1-diphosphate + H2O (R01072, EC 2.4.2.14). Catalysed by amidophosphoribosyltransferase: purF (NWMN_0938).
2) 5-Phosphoribosylamine <=> 5'-Phosphoribosylglycinamide. ATP + 5-Phosphoribosylamine + Glycine <=> ADP + Orthophosphate + 5'-Phosphoribosylglycinamide (R04144, EC 6.3.4.13). Catalysed by phosphoribosylamine---glycine ligase: purD (NWMN_0942).
3) 5'-Phosphoribosylglycinamide <=> 5'-Phosphoribosyl-N-formylglycinamide. 10-Formyltetrahydrofolate + 5'-Phosphoribosylglycinamide <=> Tetrahydrofolate + 5'-Phosphoribosyl-N-formylglycinamide (R04325, EC 2.1.2.2). Catalysed by phosphoribosylglycinamide formyltransferase 1: purN (NWMN_0940).
4) 5'-Phosphoribosyl-N-formylglycinamide <=> 2-(Formamido)-N1-(5'-phosphoribosyl)acetamidine. ATP + 5'-Phosphoribosyl-N-formylglycinamide + L-Glutamine + H2O <=> ADP + Orthophosphate + 2-(Formamido)-N1-(5'-phosphoribosyl)acetamidine + L-Glutamate (R04463, EC 6.3.5.3). Catalysed by phosphoribosylformylglycinamidine synthase subunit PurQ / glutaminase: purQ (NWMN_0936); phosphoribosylformylglycinamidine synthase subunit PurL: purL (NWMN_0937).
5) 2-(Formamido)-N1-(5'-phosphoribosyl)acetamidine <=> Aminoimidazole ribotide. ATP + 2-(Formamido)-N1-(5'-phosphoribosyl)acetamidine <=> ADP + Orthophosphate + Aminoimidazole ribotide (R04208, EC 6.3.3.1). Catalysed by phosphoribosylformylglycinamidine cyclo-ligase: purM (NWMN_0939).
6) Aminoimidazole ribotide <=> 5-Carboxyamino-1-(5-phospho-D-ribosyl)imidazole. ATP + Aminoimidazole ribotide + HCO3- <=> ADP + Orthophosphate + 5-Carboxyamino-1-(5-phospho-D-ribosyl)imidazole (R07404, EC 6.3.4.18). Catalysed by 5-(carboxyamino)imidazole ribonucleotide synthase: purK (NWMN_0934).
7) 5-Carboxyamino-1-(5-phospho-D-ribosyl)imidazole <=> 1-(5-Phospho-D-ribosyl)-5-amino-4-imidazolecarboxylate (R07405, EC 5.4.99.18). Catalysed by 5-(carboxyamino)imidazole ribonucleotide mutase: purE (NWMN_0933).
8) 1-(5-Phospho-D-ribosyl)-5-amino-4-imidazolecarboxylate <=> 1-(5'-Phosphoribosyl)-5-amino-4-(N-succinocarboxamide)-imidazole. ATP + 1-(5-Phospho-D-ribosyl)-5-amino-4-imidazolecarboxylate + L-Aspartate <=> ADP + Orthophosphate + 1-(5'-Phosphoribosyl)-5-amino-4-(N-succinocarboxamide)-imidazole (R04591, EC 6.3.2.6). Catalysed by phosphoribosylaminoimidazole-succinocarboxamide synthase: purC (NWMN_0935).
9) 1-(5'-Phosphoribosyl)-5-amino-4-(N-succinocarboxamide)-imidazole <=> 1-(5'-Phosphoribosyl)-5-amino-4-imidazolecarboxamide. 1-(5'-Phosphoribosyl)-5-amino-4-(N-succinocarboxamide)-imidazole <=> Fumarate + 1-(5'-Phosphoribosyl)-5-amino-4-imidazolecarboxamide (R04559, EC 4.3.2.2). Catalysed by adenylosuccinate lyase: purB.
10) 1-(5'-Phosphoribosyl)-5-amino-4-imidazolecarboxamide <=> 1-(5'-Phosphoribosyl)-5-formamido-4-imidazolecarboxamide. 10-Formyltetrahydrofolate + 1-(5'-Phosphoribosyl)-5-amino-4-imidazolecarboxamide <=> Tetrahydrofolate + 1-(5'-Phosphoribosyl)-5-formamido-4-imidazolecarboxamide (R04560, EC 2.1.2.3). Catalysed by phosphoribosylaminoimidazolecarboxamide formyltransferase / IMP cyclohydrolase: purH (NWMN_0941).
11) 1-(5'-Phosphoribosyl)-5-formamido-4-imidazolecarboxamide <=> IMP. IMP + H2O <=> 1-(5'-Phosphoribosyl)-5-formamido-4-imidazolecarboxamide (R01127, EC 3.5.4.10). Catalysed by phosphoribosylaminoimidazolecarboxamide formyltransferase / IMP cyclohydrolase: purH.

[Reaction sequence 48 (genes listed for only part of it)]
1) 5-Phospho-alpha-D-ribose 1-diphosphate <=> 1-(5-Phospho-D-ribosyl)-ATP. 1-(5-Phospho-D-ribosyl)-ATP + Diphosphate <=> ATP + 5-Phospho-alpha-D-ribose 1-diphosphate (R01071, EC 2.4.2.17). Catalysed by ATP phosphoribosyltransferase: NWMN_2577.
2) 1-(5-Phospho-D-ribosyl)-ATP <=> Phosphoribosyl-AMP. 1-(5-Phospho-D-ribosyl)-ATP + H2O <=> Phosphoribosyl-AMP + Diphosphate (R04035, EC 3.6.1.31). Catalysed by phosphoribosyl-AMP cyclohydrolase / phosphoribosyl-ATP pyrophosphohydrolase: hisIE (NWMN_2570).
3) Phosphoribosyl-AMP <=> 5-(5-Phospho-D-ribosylaminoformimino)-1-(5-phosphoribosyl)-imidazole-4-carboxamide. Phosphoribosyl-AMP + H2O <=> 5-(5-Phospho-D-ribosylaminoformimino)-1-(5-phosphoribosyl)-imidazole-4-carboxamide (R04037, EC 3.5.4.19). Catalysed by phosphoribosyl-AMP cyclohydrolase / phosphoribosyl-ATP pyrophosphohydrolase: hisIE.
4) 5-(5-Phospho-D-ribosylaminoformimino)-1-(5-phosphoribosyl)-imidazole-4-carboxamide <=> N-(5'-Phospho-D-1'-ribulosylformimino)-5-amino-1-(5''-phospho-D-ribosyl)-4-imidazolecarboxamide (R04640, EC 5.3.1.16). Catalysed by phosphoribosylformimino-5-aminoimidazole carboxamide ribotide isomerase: hisA (NWMN_2572).
5) N-(5'-Phospho-D-1'-ribulosylformimino)-5-amino-1-(5''-phospho-D-ribosyl)-4-imidazolecarboxamide <=> D-erythro-1-(Imidazol-4-yl)glycerol 3-phosphate. N-(5'-Phospho-D-1'-ribulosylformimino)-5-amino-1-(5''-phospho-D-ribosyl)-4-imidazolecarboxamide + L-Glutamine <=> D-erythro-1-(Imidazol-4-yl)glycerol 3-phosphate + 1-(5'-Phosphoribosyl)-5-amino-4-imidazolecarboxamide + L-Glutamate (R04558, EC 4.3.2.10). Catalysed by imidazole glycerol-phosphate synthase subunit HisF: hisF (NWMN_2571); imidazole glycerol-phosphate synthase subunit HisH: hisH (NWMN_2573).
6) D-erythro-1-(Imidazol-4-yl)glycerol 3-phosphate <=> 3-(Imidazol-4-yl)-2-oxopropyl phosphate. D-erythro-1-(Imidazol-4-yl)glycerol 3-phosphate <=> 3-(Imidazol-4-yl)-2-oxopropyl phosphate + H2O (R03457, EC 4.2.1.19). Catalysed by imidazoleglycerol-phosphate dehydratase: hisB (NWMN_2574).
7) 3-(Imidazol-4-yl)-2-oxopropyl phosphate <=> L-Histidinol phosphate. L-Histidinol phosphate + 2-Oxoglutarate <=> 3-(Imidazol-4-yl)-2-oxopropyl phosphate + L-Glutamate (R03243, EC 2.6.1.9). Catalysed by histidinol-phosphate aminotransferase: hisC (NWMN_0692), hisC (NWMN_2575).
8) L-Histidinol phosphate <=> L-Histidinol. Reaction R03013. No gene is listed for this step.
9) L-Histidinol <=> L-Histidinal. L-Histidinol + NAD+ <=> L-Histidinal + NADH + H+ (R03012, EC 1.1.1.23). Catalysed by histidinol dehydrogenase: hisD (NWMN_2576).
10) L-Histidinal <=> L-Histidine. L-Histidinal + H2O + NAD+ <=> L-Histidine + NADH + H+ (R01163, EC 1.1.1.23). Catalysed by histidinol dehydrogenase: hisD.

[Reaction sequence 49 (genes listed for only part of it)]
1) L-Glutamate <=> L-Glutamyl-tRNA(Glu). tRNA(Glu) + L-Glutamate + ATP <=> L-Glutamyl-tRNA(Glu) + Diphosphate + AMP (R05578, EC 6.1.1.24). Catalysed by nondiscriminating glutamyl-tRNA synthetase: gltX (NWMN_0490).
2) L-Glutamyl-tRNA(Glu) <=> (S)-4-Amino-5-oxopentanoate. Reaction R04109 (hemA), as in step 1 of reaction sequence 10.
3) (S)-4-Amino-5-oxopentanoate <=> 5-Aminolevulinate. Reaction R02272 (hemL), as in step 2 of reaction sequence 10.
4) 5-Aminolevulinate <=> Porphobilinogen. Reaction R00036 (hemB), as in step 3 of reaction sequence 10.
5) Porphobilinogen <=> Hydroxymethylbilane. Reaction R00084 (hemC), as in step 4 of reaction sequence 10.
6) Hydroxymethylbilane <=> Uroporphyrinogen III. Reaction R03165 (hemD), as in step 5 of reaction sequence 10.
7) Uroporphyrinogen III <=> Coproporphyrinogen III. Reaction R03197 (hemE), as in step 6 of reaction sequence 10.
8) Coproporphyrinogen III <=> Protoporphyrinogen IX. Reaction R03220 or R06895. No gene is listed for this step.
9) Protoporphyrinogen IX <=> Protoporphyrin. Protoporphyrinogen IX + 3 Oxygen <=> Protoporphyrin + 3 Hydrogen peroxide (R03222, EC 1.3.3.4). Catalysed by protoporphyrinogen/coproporphyrinogen III oxidase: hemY.
10) Protoporphyrin <=> Heme. Protoporphyrin + Fe2+ <=> Heme + 2 H+ (R00310, EC 4.98.1.1). Catalysed by protoporphyrin/coproporphyrin ferrochelatase: hemH.

[Reaction sequence 50 (genes listed for only part of it)]
1) L-Aspartate <=> 4-Phospho-L-aspartate. Reaction R00480 (thrA, lysC), as in step 1 of reaction sequence 6.
2) 4-Phospho-L-aspartate <=> L-Aspartate 4-semialdehyde. Reaction R02291 (asd), as in step 2 of reaction sequence 6.
3) L-Aspartate 4-semialdehyde <=> (2S,4S)-4-Hydroxy-2,3,4,5-tetrahydrodipicolinate. L-Aspartate 4-semialdehyde + Pyruvate <=> (2S,4S)-4-Hydroxy-2,3,4,5-tetrahydrodipicolinate + H2O (R10147, EC 4.3.3.7). Catalysed by 4-hydroxy-tetrahydrodipicolinate synthase: dapA (NWMN_1306).
4) (2S,4S)-4-Hydroxy-2,3,4,5-tetrahydrodipicolinate <=> 2,3,4,5-Tetrahydrodipicolinate. 2,3,4,5-Tetrahydrodipicolinate + NAD+ + H2O <=> (2S,4S)-4-Hydroxy-2,3,4,5-tetrahydrodipicolinate + NADH + H+ (R04198, EC 1.17.1.8). Catalysed by 4-hydroxy-tetrahydrodipicolinate reductase: dapB (NWMN_1307). Alternatively: 2,3,4,5-Tetrahydrodipicolinate + NADP+ + H2O <=> (2S,4S)-4-Hydroxy-2,3,4,5-tetrahydrodipicolinate + NADPH + H+ (R04199, EC 1.17.1.8). Catalysed by 4-hydroxy-tetrahydrodipicolinate reductase: dapB.
5) 2,3,4,5-Tetrahydrodipicolinate <=> N-Acetyl-L-2-amino-6-oxopimelate. 2,3,4,5-Tetrahydrodipicolinate + Acetyl-CoA + H2O <=> N-Acetyl-L-2-amino-6-oxopimelate + CoA (R04364, EC 2.3.1.89). Catalysed by tetrahydrodipicolinate N-acetyltransferase: dapD (NWMN_1308).
6) N-Acetyl-L-2-amino-6-oxopimelate <=> N6-Acetyl-LL-2,6-diaminoheptanedioate. N6-Acetyl-LL-2,6-diaminoheptanedioate + 2-Oxoglutarate <=> N-Acetyl-L-2-amino-6-oxopimelate + L-Glutamate (R04467, EC 2.6.1.-). Catalysed by aminotransferase: NWMN_0919.
7) N6-Acetyl-LL-2,6-diaminoheptanedioate <=> LL-2,6-Diaminoheptanedioate. Reaction R02733. No gene is listed for this step.
8) LL-2,6-Diaminoheptanedioate <=> meso-2,6-Diaminoheptanedioate. Reaction R02735. No gene is listed for this step.
9) meso-2,6-Diaminoheptanedioate <=> L-Lysine. meso-2,6-Diaminoheptanedioate <=> L-Lysine + CO2 (R00451, EC 4.1.1.20). Catalysed by diaminopimelate decarboxylase: lysA (NWMN_1311).

[Reaction sequence 51 (genes listed for only part of it)]
1) Malonyl-[acyl-carrier protein] <=> Malonyl-[acp] methyl ester. Reaction R09543. No gene is listed for this step.
2) Malonyl-[acp] methyl ester <=> 3-Ketoglutaryl-[acp] methyl ester. Malonyl-[acp] methyl ester + Malonyl-[acyl-carrier protein] <=> 3-Ketoglutaryl-[acp] methyl ester + CO2 + Acyl-carrier protein (R10115, EC 2.3.1.179). Catalysed by 3-oxoacyl-[acyl-carrier-protein] synthase II: NWMN_0854.
3) 3-Ketoglutaryl-[acp] methyl ester <=> 3-Hydroxyglutaryl-[acp] methyl ester. 3-Ketoglutaryl-[acp] methyl ester + NADPH + H+ <=> 3-Hydroxyglutaryl-[acp] methyl ester + NADP+ (R10116, EC 1.1.1.100). Catalysed by 3-oxoacyl-[acyl-carrier protein] reductase: fabG, NWMN_1189.
4) 3-Hydroxyglutaryl-[acp] methyl ester <=> Enoylglutaryl-[acp] methyl ester. 3-Hydroxyglutaryl-[acp] methyl ester <=> Enoylglutaryl-[acp] methyl ester + H2O (R10117, EC 4.2.1.59). Catalysed by 3-hydroxyacyl-[acyl-carrier-protein] dehydratase: fabZ.
5) Enoylglutaryl-[acp] methyl ester <=> Glutaryl-[acp] methyl ester. Enoylglutaryl-[acp] methyl ester + NADPH + H+ <=> Glutaryl-[acp] methyl ester + NADP+ (R10118, EC 1.3.1.10). Catalysed by enoyl-[acyl-carrier protein] reductase I: NWMN_0881.
6) Glutaryl-[acp] methyl ester <=> 3-Ketopimeloyl-[acp] methyl ester. Glutaryl-[acp] methyl ester + Malonyl-[acyl-carrier protein] <=> 3-Ketopimeloyl-[acp] methyl ester + CO2 + Acyl-carrier protein (R10119, EC 2.3.1.179). Catalysed by 3-oxoacyl-[acyl-carrier-protein] synthase II: NWMN_0854.
7) 3-Ketopimeloyl-[acp] methyl ester <=> 3-Hydroxypimeloyl-[acp] methyl ester. 3-Ketopimeloyl-[acp] methyl ester + NADPH + H+ <=> 3-Hydroxypimeloyl-[acp] methyl ester + NADP+ (R10120, EC 1.1.1.100). Catalysed by 3-oxoacyl-[acyl-carrier protein] reductase: fabG, NWMN_1189.
8) 3-Hydroxypimeloyl-[acp] methyl ester <=> Enoylpimeloyl-[acp] methyl ester. 3-Hydroxypimeloyl-[acp] methyl ester <=> Enoylpimeloyl-[acp] methyl ester + H2O (R10121, EC 4.2.1.59). Catalysed by 3-hydroxyacyl-[acyl-carrier-protein] dehydratase: fabZ.
9) Enoylpimeloyl-[acp] methyl ester <=> Pimeloyl-[acyl-carrier protein] methyl ester. Enoylpimeloyl-[acp] methyl ester + NADPH + H+ <=> Pimeloyl-[acyl-carrier protein] methyl ester + NADP+ (R10122, EC 1.3.1.10). Catalysed by enoyl-[acyl-carrier protein] reductase I: NWMN_0881.
10) Pimeloyl-[acyl-carrier protein] methyl ester <=> Pimeloyl-[acyl-carrier protein]. Reaction R09725. No gene is listed for this step.

[Reaction sequence 52 (genes listed for only part of it)]
1) L-Glutamyl-tRNA(Glu) <=> (S)-4-Amino-5-oxopentanoate. Reaction R04109 (hemA), as in step 1 of reaction sequence 10.
2) (S)-4-Amino-5-oxopentanoate <=> 5-Aminolevulinate. Reaction R02272 (hemL), as in step 2 of reaction sequence 10.
3) 5-Aminolevulinate <=> Porphobilinogen. Reaction R00036 (hemB), as in step 3 of reaction sequence 10.
4) Porphobilinogen <=> Hydroxymethylbilane. Reaction R00084 (hemC), as in step 4 of reaction sequence 10.
5) Hydroxymethylbilane <=> Uroporphyrinogen III. Reaction R03165 (hemD), as in step 5 of reaction sequence 10.
6) Uroporphyrinogen III <=> Precorrin 2. 2 S-Adenosyl-L-methionine + Uroporphyrinogen III <=> 2 S-Adenosyl-L-homocysteine + Precorrin 2 (R03194, EC 2.1.1.107). Catalysed by uroporphyrin-III C-methyltransferase: cysG (NWMN_2298).
7) Precorrin 2 <=> Sirohydrochlorin. Precorrin 2 + NAD+ <=> Sirohydrochlorin + NADH + H+ (R03947, EC 1.3.1.76). Catalysed by precorrin-2 dehydrogenase: cysG (NWMN_2517).
8) Sirohydrochlorin <=> Siroheme. Reaction R02864. No gene is listed for this step.

[Reaction sequence 53]
1) L-Glutamine <=> Carbamoyl phosphate. 2 ATP + L-Glutamine + HCO3- + H2O <=> 2 ADP + Orthophosphate + L-Glutamate + Carbamoyl phosphate (R00575, EC 6.3.5.5). Catalysed by carbamoyl-phosphate synthase large subunit: pyrAB (NWMN_1114); carbamoyl-phosphate synthase small subunit: pyrAA (NWMN_1113).
2) Carbamoyl phosphate <=> N-Carbamoyl-L-aspartate. Carbamoyl phosphate + L-Aspartate <=> Orthophosphate + N-Carbamoyl-L-aspartate (R01397, EC 2.1.3.2). Catalysed by aspartate carbamoyltransferase catalytic subunit: pyrB (NWMN_1111).
3) N-Carbamoyl-L-aspartate <=> (S)-Dihydroorotate. (S)-Dihydroorotate + H2O <=> N-Carbamoyl-L-aspartate (R01993, EC 3.5.2.3). Catalysed by dihydroorotase: pyrC (NWMN_1112).
4) (S)-Dihydroorotate <=> Orotate. (S)-Dihydroorotate + Fumarate <=> Orotate + Succinate (R01867, EC 1.3.98.1). Catalysed by dihydroorotate dehydrogenase (fumarate): pyrD (NWMN_2488).
5) Orotate + 5-Phospho-alpha-D-ribose 1-diphosphate <=> Orotidine 5'-phosphate. Orotidine 5'-phosphate + Diphosphate <=> Orotate + 5-Phospho-alpha-D-ribose 1-diphosphate (R01870, EC 2.4.2.10). Catalysed by orotate phosphoribosyltransferase: pyrE (NWMN_1116).
6) Orotidine 5'-phosphate <=> UMP. Orotidine 5'-phosphate <=> UMP + CO2 (R00965, EC 4.1.1.23). Catalysed by orotidine-5'-phosphate decarboxylase: pryF (NWMN_1115).

[Reaction sequence 54 (genes listed for only part of it)]
1) Acetyl-CoA <=> Acetoacetyl-CoA. 2 Acetyl-CoA <=> CoA + Acetoacetyl-CoA (R00238, EC 2.3.1.16, 2.3.1.9). Catalysed by acetyl-CoA C-acetyltransferase: NWMN_0346, vraB (NWMN_0539); acetyl-CoA acyltransferase: fadA (NWMN_0167).
2) Acetoacetyl-CoA + Acetyl-CoA <=> (S)-3-Hydroxy-3-methylglutaryl-CoA. (S)-3-Hydroxy-3-methylglutaryl-CoA + CoA <=> Acetyl-CoA + H2O + Acetoacetyl-CoA (R01978, EC 2.3.3.10). Catalysed by hydroxymethylglutaryl-CoA synthase: mvaS (NWMN_2446).
3) (S)-3-Hydroxy-3-methylglutaryl-CoA <=> (R)-Mevalonate. Reaction R02082. No gene is listed for this step.
4) (R)-Mevalonate <=> (R)-5-Phosphomevalonate. ATP + (R)-Mevalonate <=> ADP + (R)-5-Phosphomevalonate (R02245, EC 2.7.1.36). Catalysed by mevalonate kinase: mvaK1 (NWMN_0553).
5) (R)-5-Phosphomevalonate <=> (R)-5-Diphosphomevalonate. ATP + (R)-5-Phosphomevalonate <=> ADP + (R)-5-Diphosphomevalonate (R03245, EC 2.7.4.2). Catalysed by phosphomevalonate kinase: mvaK2 (NWMN_0555).
6) (R)-5-Diphosphomevalonate <=> Isopentenyl diphosphate. ATP + (R)-5-Diphosphomevalonate <=> ADP + Orthophosphate + Isopentenyl diphosphate + CO2 (R01121, EC 4.1.1.33). Catalysed by diphosphomevalonate decarboxylase: mvaD (NWMN_0554).
7) Isopentenyl diphosphate <=> Dimethylallyl diphosphate (R01123, EC 5.3.3.2). Catalysed by isopentenyl-diphosphate Delta-isomerase: idi (NWMN_2247).

[Reaction sequence 55 (genes listed for only part of it)]
1) L-Methionine <=> S-Adenosyl-L-methionine. Orthophosphate + Diphosphate + S-Adenosyl-L-methionine <=> ATP + L-Methionine + H2O (R00177, EC 2.5.1.6). Catalysed by S-adenosylmethionine synthetase: metK (NWMN_1680).
2) S-Adenosyl-L-methionine <=> S-Adenosyl-L-homocysteine. Reaction R10404. No gene is listed for this step.
3) S-Adenosyl-L-homocysteine <=> S-Ribosyl-L-homocysteine. S-Adenosyl-L-homocysteine + H2O <=> S-Ribosyl-L-homocysteine + Adenine (R00194, EC 3.2.2.9). Catalysed by adenosylhomocysteine nucleosidase: pfs (NWMN_1501).
4) S-Ribosyl-L-homocysteine <=> L-Homocysteine. S-Ribosyl-L-homocysteine <=> (S)-4,5-Dihydroxypentane-2,3-dione + L-Homocysteine (R01291, EC 4.4.1.21). Catalysed by S-ribosylhomocysteine lyase: luxS (NWMN_2038).
5) L-Homocysteine <=> L-Cystathionine. O-Acetyl-L-serine + L-Homocysteine <=> L-Cystathionine + Acetate (R10305, EC 2.5.1.134). Catalysed by cystathionine beta-synthase (O-acetyl-L-serine): cysM (NWMN_0424).
6) L-Cystathionine <=> L-Cysteine. L-Cystathionine + H2O <=> L-Cysteine + Ammonia + 2-Oxobutanoate (R01001, EC 4.4.1.1). Catalysed by cystathionine gamma-lyase / homocysteine desulfhydrase: metB (NWMN_0425).

[Reaction sequence 56 (genes listed for only part of it)]
1) Oxaloacetate + Propanoyl-CoA <=> 2-Methylcitrate. 2-Methylcitrate + CoA <=> Propanoyl-CoA + Oxaloacetate + H2O (R00931, EC 2.3.3.5). Catalysed by 2-methylcitrate synthase: citZ.
2) 2-Methylcitrate <=> 2-Methyl-trans-aconitate. Reaction R11263. No gene is listed for this step.
3) 2-Methyl-trans-aconitate <=> (Z)-But-2-ene-1,2,3-tricarboxylate. Reaction R11264. No gene is listed for this step.
4) (Z)-But-2-ene-1,2,3-tricarboxylate <=> (2S,3R)-3-Hydroxybutane-1,2,3-tricarboxylate. (2S,3R)-3-Hydroxybutane-1,2,3-tricarboxylate <=> (Z)-But-2-ene-1,2,3-tricarboxylate + H2O (R04425, EC 4.2.1.99). Catalysed by aconitate hydratase A / 2-methylisocitrate dehydratase: NWMN_1263.
5) (2S,3R)-3-Hydroxybutane-1,2,3-tricarboxylate <=> Succinate. Reaction R00409. No gene is listed for this step.
6) Succinate <=> Fumarate. Reaction R02164 (sdhA, sdhB, sdhC), as in step 8 of reaction sequence 2.
7) Fumarate <=> (S)-Malate. Reaction R01082 (fumC), as in step 9 of reaction sequence 2.
8) (S)-Malate <=> Oxaloacetate. Reaction R00361 (mqo, NWMN_2504), as in step 10 of reaction sequence 2.

[Reaction sequence 57 (genes listed for only part of it)]
1) L-Glutamate <=> N-Acetyl-L-glutamate. Acetyl-CoA + L-Glutamate <=> CoA + N-Acetyl-L-glutamate (R00259, EC 2.3.1.1). Catalysed by glutamate N-acetyltransferase / amino-acid N-acetyltransferase: argJ (NWMN_0127).
2) N-Acetyl-L-glutamate <=> N-Acetyl-L-glutamate 5-phosphate. ATP + N-Acetyl-L-glutamate <=> ADP + N-Acetyl-L-glutamate 5-phosphate (R02649, EC 2.7.2.8). Catalysed by acetylglutamate kinase: NWMN_0126.
3) N-Acetyl-L-glutamate 5-phosphate <=> N-Acetyl-L-glutamate 5-semialdehyde. N-Acetyl-L-glutamate 5-semialdehyde + Orthophosphate + NADP+ <=> N-Acetyl-L-glutamate 5-phosphate + NADPH + H+ (R03443, EC 1.2.1.38). Catalysed by N-acetyl-gamma-glutamyl-phosphate reductase: argC (NWMN_0128).
4) N-Acetyl-L-glutamate 5-semialdehyde <=> N-Acetylornithine. Reaction R02283. No gene is listed for this step.
5) N-Acetylornithine <=> L-Ornithine. N-Acetylornithine + L-Glutamate <=> L-Ornithine + N-Acetyl-L-glutamate (R02282, EC 2.3.1.35). Catalysed by glutamate N-acetyltransferase / amino-acid N-acetyltransferase: argJ.

[Reaction sequence 58]
1) Chorismate <=> Prephenate (R01715, EC 5.4.99.5). Catalysed by chorismate mutase: NWMN_1545; 3-deoxy-7-phosphoheptulonate synthase / chorismate mutase: NWMN_1630.
2) Prephenate <=> Phenylpyruvate. Prephenate <=> Phenylpyruvate + H2O + CO2 (R01373, EC 4.2.1.51). Catalysed by prephenate dehydratase: NWMN_1853.
3) Phenylpyruvate <=> L-Phenylalanine. L-Phenylalanine + 2-Oxoglutarate <=> Phenylpyruvate + L-Glutamate (R00694, EC 2.6.1.9). Catalysed by histidinol-phosphate aminotransferase: hisC.

[Reaction sequence 59]
1) Chorismate <=> Prephenate. Reaction R01715 (NWMN_1545, NWMN_1630), as in step 1 of reaction sequence 58.
2) Prephenate <=> 3-(4-Hydroxyphenyl)pyruvate. Prephenate + NAD+ <=> 3-(4-Hydroxyphenyl)pyruvate + CO2 + NADH + H+ (R01728, EC 1.3.1.12). Catalysed by prephenate dehydrogenase: tyrA (NWMN_1277).
3) 3-(4-Hydroxyphenyl)pyruvate <=> L-Tyrosine. L-Tyrosine + 2-Oxoglutarate <=> 3-(4-Hydroxyphenyl)pyruvate + L-Glutamate (R00734, EC 2.6.1.9). Catalysed by histidinol-phosphate aminotransferase: hisC.

[Reaction sequence 60 (genes listed for only part of it)]
1) Pyruvate <=> (R)-2-Methylmalate. Reaction R07399. No gene is listed for this step.
2) (R)-2-Methylmalate <=> 2-Methylmaleate. (R)-2-Methylmalate <=> 2-Methylmaleate + H2O (R03896, EC 4.2.1.35). Catalysed by 3-isopropylmalate/(R)-2-methylmalate dehydratase large subunit: leuC; 3-isopropylmalate/(R)-2-methylmalate dehydratase small subunit: leuD.
3) 2-Methylmaleate <=> D-erythro-3-Methylmalate. 2-Methylmaleate + H2O <=> D-erythro-3-Methylmalate (R03898, EC 4.2.1.35). Catalysed by 3-isopropylmalate/(R)-2-methylmalate dehydratase large subunit: leuC; 3-isopropylmalate/(R)-2-methylmalate dehydratase small subunit: leuD.
4) D-erythro-3-Methylmalate <=> 2-Oxobutanoate. 2-Oxobutanoate + CO2 + NADH + H+ <=> D-erythro-3-Methylmalate + NAD+ (R00994, EC 1.1.1.85). Catalysed by 3-isopropylmalate dehydrogenase: leuB.

[Reaction sequence 61]
1) Nitrate <=> Nitrite. Nitrite + Acceptor + H2O <=> Nitrate + Reduced acceptor (R00798, EC 1.7.99.-). Catalysed by nitrate reductase / nitrite oxidoreductase, alpha subunit: narG (NWMN_2297); nitrate reductase / nitrite oxidoreductase, beta subunit: narH (NWMN_2296); nitrate reductase gamma subunit: narI (NWMN_2294).

This pathway is Metabolic pathways - Staphylococcus aureus subsp. aureus Newman.
KEGG pathway sae01100
